One subsystem of AGORA2 Mycoplasma hyopneumoniae 7448, a genome-scale metabolic model of Mycoplasma hyopneumoniae 7448, version 2.01: 4 reactions and 5 genes.
Reactions are grouped by the subsystem they have in other AGORA2 strains.

- Adenine + 5-Phospho-alpha-D-ribose 1-diphosphate → AMP + Diphosphate in the cytoplasm. Adenine Phosphoribosyltransferase (EC 2.4.2.7, 2.4.2.8), encoded by MHP7448_RS00655 or WP_011206103.1.
- Guanine + 5-Phospho-alpha-D-ribose 1-diphosphate → GMP + Diphosphate in the cytoplasm. Guanine Phosphoribosyltransferase (EC 2.4.2.22, 2.4.2.7, 2.4.2.8), encoded by MHP7448_RS01420.
- Hypoxanthine + 5-Phospho-alpha-D-ribose 1-diphosphate → IMP + Diphosphate in the cytoplasm. Hypoxanthine Phosphoribosyltransferase (Hypoxanthine) (EC 2.4.2.8), encoded by MHP7448_RS01420.
- 5-Phospho-alpha-D-ribose 1-diphosphate + uracil → Diphosphate + UMP in the cytoplasm. uracil phosphoribosyltransferase (EC 2.4.2.9), encoded by unknown gene and (MHP7448_RS02850 or WP_011290328.1).

Genes: MHP7448_RS00655, WP_011206103.1, MHP7448_RS01420, MHP7448_RS02850, WP_011290328.1

Subsystem: Nucleotide salvage pathway